Beta oxidation of even-chain fatty acids (mitochondrial) in Homo sapiens (part 3 of 3)
Subsystem of ecModel_batch (SysBioChalmers/EnzymeConstrained_humanModels), a genome-scale metabolic model of Homo sapiens. It holds 421 reactions and 13 genes.

297. (No7)
   4.9017e-08 prot_P30084 [extracellular] + pmet_HMR_3424 [mitochondria] -> 11 acetyl-CoA [mitochondria] + 8 FADH2 [mitochondria] + 10 H+ [mitochondria] + 10 NADH [mitochondria]
   Genes: ECHS1

298. (No8)
   1.8769e-05 prot_P55084 [extracellular] + pmet_HMR_3424 [mitochondria] -> 11 acetyl-CoA [mitochondria] + 8 FADH2 [mitochondria] + 10 H+ [mitochondria] + 10 NADH [mitochondria]
   Genes: HADHB

299. (No9)
   1.5288e-06 prot_Q16836 [extracellular] + pmet_HMR_3424 [mitochondria] -> 11 acetyl-CoA [mitochondria] + 8 FADH2 [mitochondria] + 10 H+ [mitochondria] + 10 NADH [mitochondria]
   Genes: HADH

300. (No10)
   1.8769e-05 prot_P42765 [extracellular] + pmet_HMR_3424 [mitochondria] -> 11 acetyl-CoA [mitochondria] + 8 FADH2 [mitochondria] + 10 H+ [mitochondria] + 10 NADH [mitochondria]
   Genes: ACAA2

301. (No11)
   2.8637e-08 prot_Q9H845 [extracellular] + pmet_HMR_3424 [mitochondria] -> 11 acetyl-CoA [mitochondria] + 8 FADH2 [mitochondria] + 10 H+ [mitochondria] + 10 NADH [mitochondria]
   Genes: ACAD9

302. (arm)
   10,13,16-docosatrienoyl-CoA + 10 CoA + 7 FAD + 10 H2O + 10 NAD+ -> pmet_HMR_3425  (mitochondria)
   Genes: ACAA1 or HSD17B10 or ACADVL or HADHA or ACADL or ACADM or ECHS1 or HADHB or HADH or ACAA2 or ACAD9

303. (No1)
   1.8769e-05 prot_P09110 [extracellular] + pmet_HMR_3425 [mitochondria] -> 11 acetyl-CoA [mitochondria] + 7 FADH2 [mitochondria] + 10 H+ [mitochondria] + 10 NADH [mitochondria]
   Genes: ACAA1

304. (No2)
   1.5288e-06 prot_Q99714 [extracellular] + pmet_HMR_3425 [mitochondria] -> 11 acetyl-CoA [mitochondria] + 7 FADH2 [mitochondria] + 10 H+ [mitochondria] + 10 NADH [mitochondria]
   Genes: HSD17B10

305. (No3)
   6.825e-06 prot_P49748 [extracellular] + pmet_HMR_3425 [mitochondria] -> 11 acetyl-CoA [mitochondria] + 7 FADH2 [mitochondria] + 10 H+ [mitochondria] + 10 NADH [mitochondria]
   Genes: ACADVL

306. (No4)
   2.3837e-06 prot_P40939 [extracellular] + pmet_HMR_3425 [mitochondria] -> 11 acetyl-CoA [mitochondria] + 7 FADH2 [mitochondria] + 10 H+ [mitochondria] + 10 NADH [mitochondria]
   Genes: HADHA

307. (No5)
   0.00012346 prot_P28330 [extracellular] + pmet_HMR_3425 [mitochondria] -> 11 acetyl-CoA [mitochondria] + 7 FADH2 [mitochondria] + 10 H+ [mitochondria] + 10 NADH [mitochondria]
   Genes: ACADL

308. (No6)
   1.4468e-05 prot_P11310 [extracellular] + pmet_HMR_3425 [mitochondria] -> 11 acetyl-CoA [mitochondria] + 7 FADH2 [mitochondria] + 10 H+ [mitochondria] + 10 NADH [mitochondria]
   Genes: ACADM

309. (No7)
   4.9017e-08 prot_P30084 [extracellular] + pmet_HMR_3425 [mitochondria] -> 11 acetyl-CoA [mitochondria] + 7 FADH2 [mitochondria] + 10 H+ [mitochondria] + 10 NADH [mitochondria]
   Genes: ECHS1

310. (No8)
   1.8769e-05 prot_P55084 [extracellular] + pmet_HMR_3425 [mitochondria] -> 11 acetyl-CoA [mitochondria] + 7 FADH2 [mitochondria] + 10 H+ [mitochondria] + 10 NADH [mitochondria]
   Genes: HADHB

311. (No9)
   1.5288e-06 prot_Q16836 [extracellular] + pmet_HMR_3425 [mitochondria] -> 11 acetyl-CoA [mitochondria] + 7 FADH2 [mitochondria] + 10 H+ [mitochondria] + 10 NADH [mitochondria]
   Genes: HADH

312. (No10)
   1.8769e-05 prot_P42765 [extracellular] + pmet_HMR_3425 [mitochondria] -> 11 acetyl-CoA [mitochondria] + 7 FADH2 [mitochondria] + 10 H+ [mitochondria] + 10 NADH [mitochondria]
   Genes: ACAA2

313. (No11)
   2.8637e-08 prot_Q9H845 [extracellular] + pmet_HMR_3425 [mitochondria] -> 11 acetyl-CoA [mitochondria] + 7 FADH2 [mitochondria] + 10 H+ [mitochondria] + 10 NADH [mitochondria]
   Genes: ACAD9

314. (arm)
   8 CoA + 5 FAD + 8 H2O + linolenoyl-CoA + 8 NAD+ -> pmet_HMR_3426  (mitochondria)
   Genes: ACAA1 or HSD17B10 or ACADVL or HADHA or ACADL or ACADM or ECHS1 or HADHB or HADH or ACAA2 or ACAD9

315. (No1)
   1.8769e-05 prot_P09110 [extracellular] + pmet_HMR_3426 [mitochondria] -> 9 acetyl-CoA [mitochondria] + 5 FADH2 [mitochondria] + 8 H+ [mitochondria] + 8 NADH [mitochondria]
   Genes: ACAA1

316. (No2)
   1.223e-06 prot_Q99714 [extracellular] + pmet_HMR_3426 [mitochondria] -> 9 acetyl-CoA [mitochondria] + 5 FADH2 [mitochondria] + 8 H+ [mitochondria] + 8 NADH [mitochondria]
   Genes: HSD17B10

317. (No3)
   6.825e-06 prot_P49748 [extracellular] + pmet_HMR_3426 [mitochondria] -> 9 acetyl-CoA [mitochondria] + 5 FADH2 [mitochondria] + 8 H+ [mitochondria] + 8 NADH [mitochondria]
   Genes: ACADVL

318. (No4)
   2.3837e-06 prot_P40939 [extracellular] + pmet_HMR_3426 [mitochondria] -> 9 acetyl-CoA [mitochondria] + 5 FADH2 [mitochondria] + 8 H+ [mitochondria] + 8 NADH [mitochondria]
   Genes: HADHA

319. (No5)
   0.00012346 prot_P28330 [extracellular] + pmet_HMR_3426 [mitochondria] -> 9 acetyl-CoA [mitochondria] + 5 FADH2 [mitochondria] + 8 H+ [mitochondria] + 8 NADH [mitochondria]
   Genes: ACADL

320. (No6)
   1.4468e-05 prot_P11310 [extracellular] + pmet_HMR_3426 [mitochondria] -> 9 acetyl-CoA [mitochondria] + 5 FADH2 [mitochondria] + 8 H+ [mitochondria] + 8 NADH [mitochondria]
   Genes: ACADM

321. (No7)
   4.9017e-08 prot_P30084 [extracellular] + pmet_HMR_3426 [mitochondria] -> 9 acetyl-CoA [mitochondria] + 5 FADH2 [mitochondria] + 8 H+ [mitochondria] + 8 NADH [mitochondria]
   Genes: ECHS1

322. (No8)
   1.8769e-05 prot_P55084 [extracellular] + pmet_HMR_3426 [mitochondria] -> 9 acetyl-CoA [mitochondria] + 5 FADH2 [mitochondria] + 8 H+ [mitochondria] + 8 NADH [mitochondria]
   Genes: HADHB

323. (No9)
   1.223e-06 prot_Q16836 [extracellular] + pmet_HMR_3426 [mitochondria] -> 9 acetyl-CoA [mitochondria] + 5 FADH2 [mitochondria] + 8 H+ [mitochondria] + 8 NADH [mitochondria]
   Genes: HADH

324. (No10)
   1.8769e-05 prot_P42765 [extracellular] + pmet_HMR_3426 [mitochondria] -> 9 acetyl-CoA [mitochondria] + 5 FADH2 [mitochondria] + 8 H+ [mitochondria] + 8 NADH [mitochondria]
   Genes: ACAA2

325. (No11)
   2.8637e-08 prot_Q9H845 [extracellular] + pmet_HMR_3426 [mitochondria] -> 9 acetyl-CoA [mitochondria] + 5 FADH2 [mitochondria] + 8 H+ [mitochondria] + 8 NADH [mitochondria]
   Genes: ACAD9

326. (arm)
   (6Z,9Z,12Z,15Z)-octadecatetraenoyl-CoA + 8 CoA + 4 FAD + 8 H2O + 8 NAD+ -> pmet_HMR_9719  (mitochondria)
   Genes: ACAA1 or HSD17B10 or ACADVL or HADHA or ACADL or ACADM or ECHS1 or HADHB or HADH or ACAA2 or ACAD9

327. (No1)
   1.8769e-05 prot_P09110 [extracellular] + pmet_HMR_9719 [mitochondria] -> 9 acetyl-CoA [mitochondria] + 4 FADH2 [mitochondria] + 8 H+ [mitochondria] + 8 NADH [mitochondria]
   Genes: ACAA1

328. (No2)
   1.223e-06 prot_Q99714 [extracellular] + pmet_HMR_9719 [mitochondria] -> 9 acetyl-CoA [mitochondria] + 4 FADH2 [mitochondria] + 8 H+ [mitochondria] + 8 NADH [mitochondria]
   Genes: HSD17B10

329. (No3)
   6.825e-06 prot_P49748 [extracellular] + pmet_HMR_9719 [mitochondria] -> 9 acetyl-CoA [mitochondria] + 4 FADH2 [mitochondria] + 8 H+ [mitochondria] + 8 NADH [mitochondria]
   Genes: ACADVL

330. (No4)
   2.3837e-06 prot_P40939 [extracellular] + pmet_HMR_9719 [mitochondria] -> 9 acetyl-CoA [mitochondria] + 4 FADH2 [mitochondria] + 8 H+ [mitochondria] + 8 NADH [mitochondria]
   Genes: HADHA

331. (No5)
   0.00012346 prot_P28330 [extracellular] + pmet_HMR_9719 [mitochondria] -> 9 acetyl-CoA [mitochondria] + 4 FADH2 [mitochondria] + 8 H+ [mitochondria] + 8 NADH [mitochondria]
   Genes: ACADL

332. (No6)
   1.4468e-05 prot_P11310 [extracellular] + pmet_HMR_9719 [mitochondria] -> 9 acetyl-CoA [mitochondria] + 4 FADH2 [mitochondria] + 8 H+ [mitochondria] + 8 NADH [mitochondria]
   Genes: ACADM

333. (No7)
   4.9017e-08 prot_P30084 [extracellular] + pmet_HMR_9719 [mitochondria] -> 9 acetyl-CoA [mitochondria] + 4 FADH2 [mitochondria] + 8 H+ [mitochondria] + 8 NADH [mitochondria]
   Genes: ECHS1

334. (No8)
   1.8769e-05 prot_P55084 [extracellular] + pmet_HMR_9719 [mitochondria] -> 9 acetyl-CoA [mitochondria] + 4 FADH2 [mitochondria] + 8 H+ [mitochondria] + 8 NADH [mitochondria]
   Genes: HADHB

335. (No9)
   1.223e-06 prot_Q16836 [extracellular] + pmet_HMR_9719 [mitochondria] -> 9 acetyl-CoA [mitochondria] + 4 FADH2 [mitochondria] + 8 H+ [mitochondria] + 8 NADH [mitochondria]
   Genes: HADH

336. (No10)
   1.8769e-05 prot_P42765 [extracellular] + pmet_HMR_9719 [mitochondria] -> 9 acetyl-CoA [mitochondria] + 4 FADH2 [mitochondria] + 8 H+ [mitochondria] + 8 NADH [mitochondria]
   Genes: ACAA2

337. (No11)
   2.8637e-08 prot_Q9H845 [extracellular] + pmet_HMR_9719 [mitochondria] -> 9 acetyl-CoA [mitochondria] + 4 FADH2 [mitochondria] + 8 H+ [mitochondria] + 8 NADH [mitochondria]
   Genes: ACAD9

338. (arm)
   (8Z,11Z,14Z,17Z)-eicosatetraenoyl-CoA + 9 CoA + 5 FAD + 9 H2O + 9 NAD+ -> pmet_HMR_3427  (mitochondria)
   Genes: ACAA1 or HSD17B10 or ACADVL or HADHA or ACADL or ACADM or ECHS1 or HADHB or HADH or ACAA2 or ACAD9

339. (No1)
   1.8769e-05 prot_P09110 [extracellular] + pmet_HMR_3427 [mitochondria] -> 10 acetyl-CoA [mitochondria] + 5 FADH2 [mitochondria] + 9 H+ [mitochondria] + 9 NADH [mitochondria]
   Genes: ACAA1

340. (No2)
   1.3759e-06 prot_Q99714 [extracellular] + pmet_HMR_3427 [mitochondria] -> 10 acetyl-CoA [mitochondria] + 5 FADH2 [mitochondria] + 9 H+ [mitochondria] + 9 NADH [mitochondria]
   Genes: HSD17B10

341. (No3)
   6.825e-06 prot_P49748 [extracellular] + pmet_HMR_3427 [mitochondria] -> 10 acetyl-CoA [mitochondria] + 5 FADH2 [mitochondria] + 9 H+ [mitochondria] + 9 NADH [mitochondria]
   Genes: ACADVL

342. (No4)
   2.3837e-06 prot_P40939 [extracellular] + pmet_HMR_3427 [mitochondria] -> 10 acetyl-CoA [mitochondria] + 5 FADH2 [mitochondria] + 9 H+ [mitochondria] + 9 NADH [mitochondria]
   Genes: HADHA

343. (No5)
   0.00012346 prot_P28330 [extracellular] + pmet_HMR_3427 [mitochondria] -> 10 acetyl-CoA [mitochondria] + 5 FADH2 [mitochondria] + 9 H+ [mitochondria] + 9 NADH [mitochondria]
   Genes: ACADL

344. (No6)
   1.4468e-05 prot_P11310 [extracellular] + pmet_HMR_3427 [mitochondria] -> 10 acetyl-CoA [mitochondria] + 5 FADH2 [mitochondria] + 9 H+ [mitochondria] + 9 NADH [mitochondria]
   Genes: ACADM

345. (No7)
   4.9017e-08 prot_P30084 [extracellular] + pmet_HMR_3427 [mitochondria] -> 10 acetyl-CoA [mitochondria] + 5 FADH2 [mitochondria] + 9 H+ [mitochondria] + 9 NADH [mitochondria]
   Genes: ECHS1

346. (No8)
   1.8769e-05 prot_P55084 [extracellular] + pmet_HMR_3427 [mitochondria] -> 10 acetyl-CoA [mitochondria] + 5 FADH2 [mitochondria] + 9 H+ [mitochondria] + 9 NADH [mitochondria]
   Genes: HADHB

347. (No9)
   1.3759e-06 prot_Q16836 [extracellular] + pmet_HMR_3427 [mitochondria] -> 10 acetyl-CoA [mitochondria] + 5 FADH2 [mitochondria] + 9 H+ [mitochondria] + 9 NADH [mitochondria]
   Genes: HADH

348. (No10)
   1.8769e-05 prot_P42765 [extracellular] + pmet_HMR_3427 [mitochondria] -> 10 acetyl-CoA [mitochondria] + 5 FADH2 [mitochondria] + 9 H+ [mitochondria] + 9 NADH [mitochondria]
   Genes: ACAA2

349. (No11)
   2.8637e-08 prot_Q9H845 [extracellular] + pmet_HMR_3427 [mitochondria] -> 10 acetyl-CoA [mitochondria] + 5 FADH2 [mitochondria] + 9 H+ [mitochondria] + 9 NADH [mitochondria]
   Genes: ACAD9

350. (arm)
   (5Z,8Z,11Z,14Z,17Z)-eicosapentaenoyl-CoA + 9 CoA + 4 FAD + 9 H2O + 9 NAD+ -> pmet_HMR_3428  (mitochondria)
   Genes: ACAA1 or HSD17B10 or ACADVL or HADHA or ACADL or ACADM or ECHS1 or HADHB or HADH or ACAA2 or ACAD9

351. (No1)
   1.8769e-05 prot_P09110 [extracellular] + pmet_HMR_3428 [mitochondria] -> 10 acetyl-CoA [mitochondria] + 4 FADH2 [mitochondria] + 9 H+ [mitochondria] + 9 NADH [mitochondria]
   Genes: ACAA1

352. (No2)
   1.3759e-06 prot_Q99714 [extracellular] + pmet_HMR_3428 [mitochondria] -> 10 acetyl-CoA [mitochondria] + 4 FADH2 [mitochondria] + 9 H+ [mitochondria] + 9 NADH [mitochondria]
   Genes: HSD17B10

353. (No3)
   6.825e-06 prot_P49748 [extracellular] + pmet_HMR_3428 [mitochondria] -> 10 acetyl-CoA [mitochondria] + 4 FADH2 [mitochondria] + 9 H+ [mitochondria] + 9 NADH [mitochondria]
   Genes: ACADVL

354. (No4)
   2.3837e-06 prot_P40939 [extracellular] + pmet_HMR_3428 [mitochondria] -> 10 acetyl-CoA [mitochondria] + 4 FADH2 [mitochondria] + 9 H+ [mitochondria] + 9 NADH [mitochondria]
   Genes: HADHA

355. (No5)
   0.00012346 prot_P28330 [extracellular] + pmet_HMR_3428 [mitochondria] -> 10 acetyl-CoA [mitochondria] + 4 FADH2 [mitochondria] + 9 H+ [mitochondria] + 9 NADH [mitochondria]
   Genes: ACADL

356. (No6)
   1.4468e-05 prot_P11310 [extracellular] + pmet_HMR_3428 [mitochondria] -> 10 acetyl-CoA [mitochondria] + 4 FADH2 [mitochondria] + 9 H+ [mitochondria] + 9 NADH [mitochondria]
   Genes: ACADM

357. (No7)
   4.9017e-08 prot_P30084 [extracellular] + pmet_HMR_3428 [mitochondria] -> 10 acetyl-CoA [mitochondria] + 4 FADH2 [mitochondria] + 9 H+ [mitochondria] + 9 NADH [mitochondria]
   Genes: ECHS1

358. (No8)
   1.8769e-05 prot_P55084 [extracellular] + pmet_HMR_3428 [mitochondria] -> 10 acetyl-CoA [mitochondria] + 4 FADH2 [mitochondria] + 9 H+ [mitochondria] + 9 NADH [mitochondria]
   Genes: HADHB

359. (No9)
   1.3759e-06 prot_Q16836 [extracellular] + pmet_HMR_3428 [mitochondria] -> 10 acetyl-CoA [mitochondria] + 4 FADH2 [mitochondria] + 9 H+ [mitochondria] + 9 NADH [mitochondria]
   Genes: HADH

360. (No10)
   1.8769e-05 prot_P42765 [extracellular] + pmet_HMR_3428 [mitochondria] -> 10 acetyl-CoA [mitochondria] + 4 FADH2 [mitochondria] + 9 H+ [mitochondria] + 9 NADH [mitochondria]
   Genes: ACAA2

361. (No11)
   2.8637e-08 prot_Q9H845 [extracellular] + pmet_HMR_3428 [mitochondria] -> 10 acetyl-CoA [mitochondria] + 4 FADH2 [mitochondria] + 9 H+ [mitochondria] + 9 NADH [mitochondria]
   Genes: ACAD9

362. (arm)
   (7Z,10Z,13Z,16Z,19Z)-docosapentaenoyl-CoA + 10 CoA + 5 FAD + 10 H2O + 10 NAD+ -> pmet_HMR_3429  (mitochondria)
   Genes: ACAA1 or HSD17B10 or ACADVL or HADHA or ACADL or ACADM or ECHS1 or HADHB or HADH or ACAA2 or ACAD9

363. (No1)
   1.8769e-05 prot_P09110 [extracellular] + pmet_HMR_3429 [mitochondria] -> 11 acetyl-CoA [mitochondria] + 5 FADH2 [mitochondria] + 10 H+ [mitochondria] + 10 NADH [mitochondria]
   Genes: ACAA1

364. (No2)
   1.5288e-06 prot_Q99714 [extracellular] + pmet_HMR_3429 [mitochondria] -> 11 acetyl-CoA [mitochondria] + 5 FADH2 [mitochondria] + 10 H+ [mitochondria] + 10 NADH [mitochondria]
   Genes: HSD17B10

365. (No3)
   6.825e-06 prot_P49748 [extracellular] + pmet_HMR_3429 [mitochondria] -> 11 acetyl-CoA [mitochondria] + 5 FADH2 [mitochondria] + 10 H+ [mitochondria] + 10 NADH [mitochondria]
   Genes: ACADVL

366. (No4)
   2.3837e-06 prot_P40939 [extracellular] + pmet_HMR_3429 [mitochondria] -> 11 acetyl-CoA [mitochondria] + 5 FADH2 [mitochondria] + 10 H+ [mitochondria] + 10 NADH [mitochondria]
   Genes: HADHA

367. (No5)
   0.00012346 prot_P28330 [extracellular] + pmet_HMR_3429 [mitochondria] -> 11 acetyl-CoA [mitochondria] + 5 FADH2 [mitochondria] + 10 H+ [mitochondria] + 10 NADH [mitochondria]
   Genes: ACADL

368. (No6)
   1.4468e-05 prot_P11310 [extracellular] + pmet_HMR_3429 [mitochondria] -> 11 acetyl-CoA [mitochondria] + 5 FADH2 [mitochondria] + 10 H+ [mitochondria] + 10 NADH [mitochondria]
   Genes: ACADM

369. (No7)
   4.9017e-08 prot_P30084 [extracellular] + pmet_HMR_3429 [mitochondria] -> 11 acetyl-CoA [mitochondria] + 5 FADH2 [mitochondria] + 10 H+ [mitochondria] + 10 NADH [mitochondria]
   Genes: ECHS1

370. (No8)
   1.8769e-05 prot_P55084 [extracellular] + pmet_HMR_3429 [mitochondria] -> 11 acetyl-CoA [mitochondria] + 5 FADH2 [mitochondria] + 10 H+ [mitochondria] + 10 NADH [mitochondria]
   Genes: HADHB

371. (No9)
   1.5288e-06 prot_Q16836 [extracellular] + pmet_HMR_3429 [mitochondria] -> 11 acetyl-CoA [mitochondria] + 5 FADH2 [mitochondria] + 10 H+ [mitochondria] + 10 NADH [mitochondria]
   Genes: HADH

372. (No10)
   1.8769e-05 prot_P42765 [extracellular] + pmet_HMR_3429 [mitochondria] -> 11 acetyl-CoA [mitochondria] + 5 FADH2 [mitochondria] + 10 H+ [mitochondria] + 10 NADH [mitochondria]
   Genes: ACAA2

373. (No11)
   2.8637e-08 prot_Q9H845 [extracellular] + pmet_HMR_3429 [mitochondria] -> 11 acetyl-CoA [mitochondria] + 5 FADH2 [mitochondria] + 10 H+ [mitochondria] + 10 NADH [mitochondria]
   Genes: ACAD9

374. (arm)
   (4Z,7Z,10Z,13Z,16Z,19Z)-docosahexaenoyl-CoA + 10 CoA + 4 FAD + 10 H2O + 10 NAD+ -> pmet_HMR_3430  (mitochondria)
   Genes: ACAA1 or HSD17B10 or ACADVL or HADHA or ACADL or ACADM or ECHS1 or HADHB or HADH or ACAA2 or ACAD9

375. (No1)
   1.8769e-05 prot_P09110 [extracellular] + pmet_HMR_3430 [mitochondria] -> 11 acetyl-CoA [mitochondria] + 4 FADH2 [mitochondria] + 10 H+ [mitochondria] + 10 NADH [mitochondria]
   Genes: ACAA1

376. (No2)
   1.5288e-06 prot_Q99714 [extracellular] + pmet_HMR_3430 [mitochondria] -> 11 acetyl-CoA [mitochondria] + 4 FADH2 [mitochondria] + 10 H+ [mitochondria] + 10 NADH [mitochondria]
   Genes: HSD17B10

377. (No3)
   6.825e-06 prot_P49748 [extracellular] + pmet_HMR_3430 [mitochondria] -> 11 acetyl-CoA [mitochondria] + 4 FADH2 [mitochondria] + 10 H+ [mitochondria] + 10 NADH [mitochondria]
   Genes: ACADVL

378. (No4)
   2.3837e-06 prot_P40939 [extracellular] + pmet_HMR_3430 [mitochondria] -> 11 acetyl-CoA [mitochondria] + 4 FADH2 [mitochondria] + 10 H+ [mitochondria] + 10 NADH [mitochondria]
   Genes: HADHA

379. (No5)
   0.00012346 prot_P28330 [extracellular] + pmet_HMR_3430 [mitochondria] -> 11 acetyl-CoA [mitochondria] + 4 FADH2 [mitochondria] + 10 H+ [mitochondria] + 10 NADH [mitochondria]
   Genes: ACADL

380. (No6)
   1.4468e-05 prot_P11310 [extracellular] + pmet_HMR_3430 [mitochondria] -> 11 acetyl-CoA [mitochondria] + 4 FADH2 [mitochondria] + 10 H+ [mitochondria] + 10 NADH [mitochondria]
   Genes: ACADM

381. (No7)
   4.9017e-08 prot_P30084 [extracellular] + pmet_HMR_3430 [mitochondria] -> 11 acetyl-CoA [mitochondria] + 4 FADH2 [mitochondria] + 10 H+ [mitochondria] + 10 NADH [mitochondria]
   Genes: ECHS1

382. (No8)
   1.8769e-05 prot_P55084 [extracellular] + pmet_HMR_3430 [mitochondria] -> 11 acetyl-CoA [mitochondria] + 4 FADH2 [mitochondria] + 10 H+ [mitochondria] + 10 NADH [mitochondria]
   Genes: HADHB

383. (No9)
   1.5288e-06 prot_Q16836 [extracellular] + pmet_HMR_3430 [mitochondria] -> 11 acetyl-CoA [mitochondria] + 4 FADH2 [mitochondria] + 10 H+ [mitochondria] + 10 NADH [mitochondria]
   Genes: HADH

384. (No10)
   1.8769e-05 prot_P42765 [extracellular] + pmet_HMR_3430 [mitochondria] -> 11 acetyl-CoA [mitochondria] + 4 FADH2 [mitochondria] + 10 H+ [mitochondria] + 10 NADH [mitochondria]
   Genes: ACAA2

385. (No11)
   2.8637e-08 prot_Q9H845 [extracellular] + pmet_HMR_3430 [mitochondria] -> 11 acetyl-CoA [mitochondria] + 4 FADH2 [mitochondria] + 10 H+ [mitochondria] + 10 NADH [mitochondria]
   Genes: ACAD9

386. (arm)
   (11Z,14Z,17Z)-eicosatrienoyl-CoA + 9 CoA + 6 FAD + 9 H2O + 9 NAD+ -> pmet_HMR_3431  (mitochondria)
   Genes: ACAA1 or HSD17B10 or ACADVL or HADHA or ACADL or ACADM or ECHS1 or HADHB or HADH or ACAA2 or ACAD9

387. (No1)
   1.8769e-05 prot_P09110 [extracellular] + pmet_HMR_3431 [mitochondria] -> 10 acetyl-CoA [mitochondria] + 6 FADH2 [mitochondria] + 9 H+ [mitochondria] + 9 NADH [mitochondria]
   Genes: ACAA1

388. (No2)
   1.3759e-06 prot_Q99714 [extracellular] + pmet_HMR_3431 [mitochondria] -> 10 acetyl-CoA [mitochondria] + 6 FADH2 [mitochondria] + 9 H+ [mitochondria] + 9 NADH [mitochondria]
   Genes: HSD17B10

389. (No3)
   6.825e-06 prot_P49748 [extracellular] + pmet_HMR_3431 [mitochondria] -> 10 acetyl-CoA [mitochondria] + 6 FADH2 [mitochondria] + 9 H+ [mitochondria] + 9 NADH [mitochondria]
   Genes: ACADVL

390. (No4)
   2.3837e-06 prot_P40939 [extracellular] + pmet_HMR_3431 [mitochondria] -> 10 acetyl-CoA [mitochondria] + 6 FADH2 [mitochondria] + 9 H+ [mitochondria] + 9 NADH [mitochondria]
   Genes: HADHA

391. (No5)
   0.00012346 prot_P28330 [extracellular] + pmet_HMR_3431 [mitochondria] -> 10 acetyl-CoA [mitochondria] + 6 FADH2 [mitochondria] + 9 H+ [mitochondria] + 9 NADH [mitochondria]
   Genes: ACADL

392. (No6)
   1.4468e-05 prot_P11310 [extracellular] + pmet_HMR_3431 [mitochondria] -> 10 acetyl-CoA [mitochondria] + 6 FADH2 [mitochondria] + 9 H+ [mitochondria] + 9 NADH [mitochondria]
   Genes: ACADM

393. (No7)
   4.9017e-08 prot_P30084 [extracellular] + pmet_HMR_3431 [mitochondria] -> 10 acetyl-CoA [mitochondria] + 6 FADH2 [mitochondria] + 9 H+ [mitochondria] + 9 NADH [mitochondria]
   Genes: ECHS1

394. (No8)
   1.8769e-05 prot_P55084 [extracellular] + pmet_HMR_3431 [mitochondria] -> 10 acetyl-CoA [mitochondria] + 6 FADH2 [mitochondria] + 9 H+ [mitochondria] + 9 NADH [mitochondria]
   Genes: HADHB

395. (No9)
   1.3759e-06 prot_Q16836 [extracellular] + pmet_HMR_3431 [mitochondria] -> 10 acetyl-CoA [mitochondria] + 6 FADH2 [mitochondria] + 9 H+ [mitochondria] + 9 NADH [mitochondria]
   Genes: HADH

396. (No10)
   1.8769e-05 prot_P42765 [extracellular] + pmet_HMR_3431 [mitochondria] -> 10 acetyl-CoA [mitochondria] + 6 FADH2 [mitochondria] + 9 H+ [mitochondria] + 9 NADH [mitochondria]
   Genes: ACAA2

397. (No11)
   2.8637e-08 prot_Q9H845 [extracellular] + pmet_HMR_3431 [mitochondria] -> 10 acetyl-CoA [mitochondria] + 6 FADH2 [mitochondria] + 9 H+ [mitochondria] + 9 NADH [mitochondria]
   Genes: ACAD9

398. (arm)
   13,16,19-docosatrienoyl-CoA + 10 CoA + 7 FAD + 10 H2O + 10 NAD+ -> pmet_HMR_3432  (mitochondria)
   Genes: ACAA1 or HSD17B10 or ACADVL or HADHA or ACADL or ACADM or ECHS1 or HADHB or HADH or ACAA2 or ACAD9

399. (No1)
   1.8769e-05 prot_P09110 [extracellular] + pmet_HMR_3432 [mitochondria] -> 11 acetyl-CoA [mitochondria] + 7 FADH2 [mitochondria] + 10 H+ [mitochondria] + 10 NADH [mitochondria]
   Genes: ACAA1

400. (No2)
   1.5288e-06 prot_Q99714 [extracellular] + pmet_HMR_3432 [mitochondria] -> 11 acetyl-CoA [mitochondria] + 7 FADH2 [mitochondria] + 10 H+ [mitochondria] + 10 NADH [mitochondria]
   Genes: HSD17B10

401. (No3)
   6.825e-06 prot_P49748 [extracellular] + pmet_HMR_3432 [mitochondria] -> 11 acetyl-CoA [mitochondria] + 7 FADH2 [mitochondria] + 10 H+ [mitochondria] + 10 NADH [mitochondria]
   Genes: ACADVL

402. (No4)
   2.3837e-06 prot_P40939 [extracellular] + pmet_HMR_3432 [mitochondria] -> 11 acetyl-CoA [mitochondria] + 7 FADH2 [mitochondria] + 10 H+ [mitochondria] + 10 NADH [mitochondria]
   Genes: HADHA

403. (No5)
   0.00012346 prot_P28330 [extracellular] + pmet_HMR_3432 [mitochondria] -> 11 acetyl-CoA [mitochondria] + 7 FADH2 [mitochondria] + 10 H+ [mitochondria] + 10 NADH [mitochondria]
   Genes: ACADL

404. (No6)
   1.4468e-05 prot_P11310 [extracellular] + pmet_HMR_3432 [mitochondria] -> 11 acetyl-CoA [mitochondria] + 7 FADH2 [mitochondria] + 10 H+ [mitochondria] + 10 NADH [mitochondria]
   Genes: ACADM

405. (No7)
   4.9017e-08 prot_P30084 [extracellular] + pmet_HMR_3432 [mitochondria] -> 11 acetyl-CoA [mitochondria] + 7 FADH2 [mitochondria] + 10 H+ [mitochondria] + 10 NADH [mitochondria]
   Genes: ECHS1

406. (No8)
   1.8769e-05 prot_P55084 [extracellular] + pmet_HMR_3432 [mitochondria] -> 11 acetyl-CoA [mitochondria] + 7 FADH2 [mitochondria] + 10 H+ [mitochondria] + 10 NADH [mitochondria]
   Genes: HADHB

407. (No9)
   1.5288e-06 prot_Q16836 [extracellular] + pmet_HMR_3432 [mitochondria] -> 11 acetyl-CoA [mitochondria] + 7 FADH2 [mitochondria] + 10 H+ [mitochondria] + 10 NADH [mitochondria]
   Genes: HADH

408. (No10)
   1.8769e-05 prot_P42765 [extracellular] + pmet_HMR_3432 [mitochondria] -> 11 acetyl-CoA [mitochondria] + 7 FADH2 [mitochondria] + 10 H+ [mitochondria] + 10 NADH [mitochondria]
   Genes: ACAA2

409. (No11)
   2.8637e-08 prot_Q9H845 [extracellular] + pmet_HMR_3432 [mitochondria] -> 11 acetyl-CoA [mitochondria] + 7 FADH2 [mitochondria] + 10 H+ [mitochondria] + 10 NADH [mitochondria]
   Genes: ACAD9

410. (arm)
   10,13,16,19-docosatetraenoyl-CoA + 10 CoA + 6 FAD + 10 H2O + 10 NAD+ -> pmet_HMR_3433  (mitochondria)
   Genes: ACAA1 or HSD17B10 or ACADVL or HADHA or ACADL or ACADM or ECHS1 or HADHB or HADH or ACAA2 or ACAD9

411. (No1)
   1.8769e-05 prot_P09110 [extracellular] + pmet_HMR_3433 [mitochondria] -> 11 acetyl-CoA [mitochondria] + 6 FADH2 [mitochondria] + 10 H+ [mitochondria] + 10 NADH [mitochondria]
   Genes: ACAA1

412. (No2)
   1.5288e-06 prot_Q99714 [extracellular] + pmet_HMR_3433 [mitochondria] -> 11 acetyl-CoA [mitochondria] + 6 FADH2 [mitochondria] + 10 H+ [mitochondria] + 10 NADH [mitochondria]
   Genes: HSD17B10

413. (No3)
   6.825e-06 prot_P49748 [extracellular] + pmet_HMR_3433 [mitochondria] -> 11 acetyl-CoA [mitochondria] + 6 FADH2 [mitochondria] + 10 H+ [mitochondria] + 10 NADH [mitochondria]
   Genes: ACADVL

414. (No4)
   2.3837e-06 prot_P40939 [extracellular] + pmet_HMR_3433 [mitochondria] -> 11 acetyl-CoA [mitochondria] + 6 FADH2 [mitochondria] + 10 H+ [mitochondria] + 10 NADH [mitochondria]
   Genes: HADHA

415. (No5)
   0.00012346 prot_P28330 [extracellular] + pmet_HMR_3433 [mitochondria] -> 11 acetyl-CoA [mitochondria] + 6 FADH2 [mitochondria] + 10 H+ [mitochondria] + 10 NADH [mitochondria]
   Genes: ACADL

416. (No6)
   1.4468e-05 prot_P11310 [extracellular] + pmet_HMR_3433 [mitochondria] -> 11 acetyl-CoA [mitochondria] + 6 FADH2 [mitochondria] + 10 H+ [mitochondria] + 10 NADH [mitochondria]
   Genes: ACADM

417. (No7)
   4.9017e-08 prot_P30084 [extracellular] + pmet_HMR_3433 [mitochondria] -> 11 acetyl-CoA [mitochondria] + 6 FADH2 [mitochondria] + 10 H+ [mitochondria] + 10 NADH [mitochondria]
   Genes: ECHS1

418. (No8)
   1.8769e-05 prot_P55084 [extracellular] + pmet_HMR_3433 [mitochondria] -> 11 acetyl-CoA [mitochondria] + 6 FADH2 [mitochondria] + 10 H+ [mitochondria] + 10 NADH [mitochondria]
   Genes: HADHB

419. (No9)
   1.5288e-06 prot_Q16836 [extracellular] + pmet_HMR_3433 [mitochondria] -> 11 acetyl-CoA [mitochondria] + 6 FADH2 [mitochondria] + 10 H+ [mitochondria] + 10 NADH [mitochondria]
   Genes: HADH

420. (No10)
   1.8769e-05 prot_P42765 [extracellular] + pmet_HMR_3433 [mitochondria] -> 11 acetyl-CoA [mitochondria] + 6 FADH2 [mitochondria] + 10 H+ [mitochondria] + 10 NADH [mitochondria]
   Genes: ACAA2

421. (No11)
   2.8637e-08 prot_Q9H845 [extracellular] + pmet_HMR_3433 [mitochondria] -> 11 acetyl-CoA [mitochondria] + 6 FADH2 [mitochondria] + 10 H+ [mitochondria] + 10 NADH [mitochondria]
   Genes: ACAD9